Organism: Saccharomyces cerevisiae S288C
Source: YMDB

## Proteins
Probable 1-acyl-sn-glycerol-3-phosphate acyltransferase (SLC1, YDL052C, P33333); Glycerol-3-phosphate O-acyltransferase 1 (GPT1, YBL011W, P32784); Glycerol-3-phosphate O-acyltransferase 2 (GPT2, YKR067W, P36148); Lysophospholipid acyltransferase (ALE1, YOR175C, Q08548); CDP-diacylglycerol--glycerol-3-phosphate 3-phosphatidyltransferase (PGS1, YCL004W, P25578); Phosphatidate cytidylyltransferase (CDS1, YBR029C, P38221); Cardiolipin synthase (CRD1, YDL142C, Q07560); Lipase 5 (TGL5, YOR081C, Q12043); Lipase 4 (TGL4, YKR089C, P36165); Phosphatidylglycerophosphatase GEP4, mitochondrial (GEP4, YHR100C, P38812); Taz1p (N1NWI7); Cld1p (N1P9W4); Mitochondrial distribution and morphology protein 35 (MDM35, YKL053C-A, O60200); Mitochondrial distribution and morphology protein 10 (MDM10, YAL010C, P18409); Maintenance of mitochondrial morphology protein 1 (MMM1, YLL006W, P41800); Mitochondrial distribution and morphology protein 34 (MDM34, YGL219C, P53083); Phosphatidate cytidylyltransferase, mitochondrial (TAM41, YGR046W, P53230); Protein UPS1, mitochondrial (UPS1, YLR193C, Q05776); Lysophosphatidic acid:oleoyl-CoA acyltransferase 1 (LOA1, YPR139C, Q06508); Mitochondrial distribution and morphology protein 12 (MDM12, YOL009C, Q92328)

## Metabolites
Coenzyme A; Glycerol 3-phosphate; Pyrophosphate; LPA(16:0/0:0); Cytidine triphosphate; Palmityl-CoA; Dihydroxyacetone phosphate; Cytidine monophosphate; NADPH; NADP; hexadec-2-enoyl-CoA; palmitoyl-CoA; hydron; water; phosphate; PA(16:0/16:1(9Z)); CL(14:1(11Z)/15:0/16:1(9Z)/25:1(9Z)); 1-MLCL(0:0/16:0/16:0/16:0); 2-MLCL(16:0/16:0/16:0/0:0); CDP-DG(14:1(11Z)/15:0); CDP-DG(16:1(9Z)/25:1(9Z)); PA(14:1(11Z)/15:0); PGP(16:0/16:0); PG(16:0/16:0); Glycerone phosphate

## Reactions of these enzymes among the pathway's metabolites
1. PA(14:1(11Z)/15:0) + Hydrogen Ion + Cytidine triphosphate => Pyrophosphate + CDP-DG(14:1(11Z)/15:0); enzyme: Phosphatidate cytidylyltransferase (CDS1), Phosphatidate cytidylyltransferase, mitochondrial (TAM41)
2. CDP-DG(14:1(11Z)/15:0) + Glycerol 3-phosphate => PGP(16:0/16:0) + Hydrogen Ion + Cytidine monophosphate; enzyme: CDP-diacylglycerol--glycerol-3-phosphate 3-phosphatidyltransferase (PGS1)
3. PGP(16:0/16:0) + water => phosphate + PG(16:0/16:0); enzyme: Phosphatidylglycerophosphatase GEP4, mitochondrial (GEP4)
4. PG(16:0/16:0) + CDP-DG(16:1(9Z)/25:1(9Z)) => Cytidine monophosphate + Hydrogen Ion + CL(14:1(11Z)/15:0/16:1(9Z)/25:1(9Z)); enzyme: Cardiolipin synthase (CRD1)
5. CL(14:1(11Z)/15:0/16:1(9Z)/25:1(9Z)) => 1-MLCL(0:0/16:0/16:0/16:0); enzyme: Cld1p (N1P9W4)
6. 2-MLCL(16:0/16:0/16:0/0:0) => CL(14:1(11Z)/15:0/16:1(9Z)/25:1(9Z)); enzyme: Taz1p (N1NWI7)

Pathway: Cardiolipin Biosynthesis CL(14:1(11Z)/15:0/16:1(9Z)/25:1(9Z)) (PW009768)